Glycine, serine and threonine metabolism in an organism or community that the file does not name
Subsystem of Recon2.2_FBC_trimmed_final (PhysiCelldFBA/dfba_sbml_models), a genome-scale metabolic model of an organism or community that the file does not name. It holds 18 reactions and 14 genes.
The model file names no subsystems; reactions are grouped by the subsystem or pathway that their identifiers have in BiGG, VMH, KEGG or MetaCyc, so a group may be only a fragment of its pathway.

- glycine + H+ + succinyl-CoA(5-) → 5-aminolevulinic acid + CO2 + coenzyme A(4-) in the mitochondrion. 5-aminolevulinate synthase (EC 2.3.1.37), encoded by HGNC_396 or HGNC_397 or HGNC_4188.
- glycine betaine + L-homocysteine → N,N-dimethylglycine + L-methionine in the cytoplasm. betaine-homocysteine S-methyltransferase (EC 2.1.1.5), encoded by HGNC_1047 or HGNC_1048.
- choline + FAD → betaine aldehyde + FADH2(2-) in the mitochondrion. choline dehydrogenase (FAD acceptor), mitochondrial (EC 1.1.99.1), encoded by HGNC_24288.
- betaine aldehyde + H2O + NAD(1-) → glycine betaine + 2 H+ + NADH(2-) in the mitochondrion. betaine-aldehyde dehydrogenase, mitochondrial (EC 1.2.1.8), no gene assigned.
- N,N-dimethylglycine + FAD + H2O → FADH2(2-) + formaldehyde + sarcosine in the mitochondrion. dimethylglycine dehydrogenase, mitochondrial, encoded by HGNC_24475.
- glycine + H+ + lipoamide → S(8)-aminomethyldihydrolipoamide + CO2 in the mitochondrion. glycine-cleavage complex (lipoamide), mitochondrial (EC 1.4.4.2), encoded by HGNC_2898 and HGNC_4208 and HGNC_4313 and HGNC_473.
- S(8)-aminomethyldihydrolipoamide + (6S)-5,6,7,8-tetrahydrofolate(2-) → dihydrolipoamide + (6R)-5,10-methylenetetrahydrofolate(2-) + ammonium in the mitochondrion. glycine-cleavage system (lipoamide) irreversible, mitochondrial (EC 2.1.2.10), encoded by HGNC_2898 and HGNC_4208 and HGNC_4313 and HGNC_473.
- acetyl-CoA(4-) + glycine → L-2-amino-3-oxobutanoic acid + coenzyme A(4-) in the mitochondrion. glycine C-acetyltransferase (EC 2.3.1.29, 2.3.1.37), encoded by HGNC_4188.
- L-2-amino-3-oxobutanoic acid + H+ → ammonioacetone + CO2 in the mitochondrion. L-2-amino-3-oxobutanoate decarboxylation, mitochondrial  (spontaneous) (EC 1.1.1.381), no gene assigned.
- glycine + H2O + dioxygen → glyoxylate + hydrogen peroxide + ammonium in the peroxisome. glycine oxidase, perixosomal (EC 1.4.3.19, 1.4.3.3), no gene assigned.
- S-adenosyl-L-methionine + glycine → S-adenosyl-L-homocysteine + H+ + sarcosine in the cytoplasm. glycine N-methyltransferase (EC 2.1.1.156, 2.1.1.162, 2.1.1.20), encoded by HGNC_4415.
- 2-oxobutanoate + coenzyme A(4-) + NAD(1-) → CO2 + NADH(2-) + propionyl-CoA(4-) in the cytoplasm. 2-Oxobutanoate dehydrogenase, cytosolic, no gene assigned.
- L-serine → 2-aminoacrylic acid + H2O in the cytoplasm. L-Serine hydro-lyase (EC 4.3.1.17), encoded by HGNC_10691.
- 2-aminoacrylic acid + H2O → ammonium + pyruvate in the cytoplasm. 2-Aminoacrylate hydrolysis (EC 4.3.1.17), encoded by HGNC_10691.
- pyruvate + L-serine → L-alanine + 3-hydroxypyruvate in the peroxisome. serine-pyruvate aminotransferase (irreversible), peroxisomal (EC 2.6.1.51), encoded by HGNC_341.
- glycine + Lipoylprotein → S-Aminomethyldihydrolipoylprotein + CO2 in the mitochondrion. glycine-cleavage complex (lipoylprotein), mitochondrial (EC 1.4.4.2), encoded by HGNC_2898 and HGNC_4208 and HGNC_4313 and HGNC_473.
- S-Aminomethyldihydrolipoylprotein + H+ + (6S)-5,6,7,8-tetrahydrofolate(2-) → Dihydrolipoylprotein + (6R)-5,10-methylenetetrahydrofolate(2-) + ammonium in the mitochondrion. glycine-cleavage complex (lipoylprotein) irreversible, mitochondrial (EC 2.1.2.10), encoded by HGNC_2898 and HGNC_4208 and HGNC_4313 and HGNC_473.
- Dihydrolipoylprotein + NAD(1-) → H+ + Lipoylprotein + NADH(2-) in the mitochondrion. glycine-cleavage complex (lipoylprotein), mitochondrial (EC 1.8.1.4), encoded by HGNC_2898 and HGNC_4208 and HGNC_4313 and HGNC_473.

Genes: HGNC_10691, HGNC_396, HGNC_397, HGNC_4188, HGNC_1047, HGNC_1048, HGNC_24288, HGNC_24475, HGNC_2898, HGNC_4208, HGNC_4313, HGNC_473, HGNC_4415, HGNC_341